A KEGG organism pathway
Organism: Myotis davidii (David's myotis) (Eukaryotes > Animals > Mammals > Chiroptera) (part 3 of 14)
Genes are placed on KEGG's reference pathway by orthology. The organism may not use every step.

Reaction sequence 15:
1) (GlcNAc)3 (Man)5 (Asn)1 <=> (GlcNAc)3 (Man)3 (Asn)1. G00013 + 2 H2O <=> G00014 + 2 alpha-D-Mannose (R05984, EC 3.2.1.114). Catalysed by alpha-mannosidase II: MAN2A1 (102760778), MAN2A2 (102764752).
2) (GlcNAc)3 (Man)3 (Asn)1 <=> (GlcNAc)4 (Man)3 (Asn)1. UDP-N-acetyl-D-glucosamine + G00014 <=> UDP + G00015 (R05985, EC 2.4.1.143). Catalysed by alpha-1,6-mannosyl-glycoprotein beta-1,2-N-acetylglucosaminyltransferase: MGAT2 (102755530).
3) (GlcNAc)4 (Man)3 (Asn)1 <=> (GlcNAc)5 (Man)3 (Asn)1. UDP-N-acetyl-D-glucosamine + G00015 <=> UDP + G00019 (R05986, EC 2.4.1.144). Catalysed by beta-1,4-mannosyl-glycoprotein beta-1,4-N-acetylglucosaminyltransferase: MGAT3 (102751860).
4) From the product of step 2: (GlcNAc)4 (Man)3 (Asn)1 <=> (GlcNAc)5 (Man)3 (Asn)1. UDP-N-acetyl-D-glucosamine + G00015 <=> UDP + G00020 (R05987, EC 2.4.1.145). Catalysed by alpha-1,3-mannosylglycoprotein beta-1,4-N-acetylglucosaminyltransferase A/B: MGAT4D (102760456), MGAT4A (102762292), MGAT4B (102770440).
5) (GlcNAc)5 (Man)3 (Asn)1 <=> (GlcNAc)6 (Man)3 (Asn)1. UDP-N-acetyl-D-glucosamine + G00020 <=> UDP + G00021 (R05991, EC 2.4.1.155). Catalysed by alpha-1,3(6)-mannosylglycoprotein beta-1,6-N-acetyl-glucosaminyltransferase: MGAT5 (102761898); mannosyl alpha-1,6-glycoprotein beta-1,6-N-acetyl-glucosaminyltransferase, isozyme B: MGAT5B (102764507).
6) (GlcNAc)6 (Man)3 (Asn)1 <=> (GlcNAc)7 (Man)3 (Asn)1. UDP-N-acetyl-D-glucosamine + G00021 <=> UDP + G00022 (R05992, EC 2.4.1.201). Catalysed by alpha-1,3-mannosylglycoprotein beta-1,4-N-acetylglucosaminyltransferase C: 102757109, MGAT4C (102769462).
7) From the product of step 2: (GlcNAc)4 (Man)3 (Asn)1 <=> Core fucose. GDP-L-fucose + G00015 <=> GDP + Core fucose (R05988, EC 2.4.1.68). Catalysed by glycoprotein 6-alpha-L-fucosyltransferase: FUT8 (102774852).
8) Core fucose <=> (Gal)2 (GlcNAc)4 (LFuc)1 (Man)3 (Asn)1. 2 UDP-D-galactose + Core fucose <=> 2 UDP + G00017 (R05989, EC 2.4.1.38). Catalysed by beta-1,4-galactosyltransferase 1: B4GALT1 (102751484); beta-1,4-galactosyltransferase 2: B4GALT2 (102774860); beta-1,4-galactosyltransferase 3: 102755410, B4GALT3 (102770964).
9) (Gal)2 (GlcNAc)4 (LFuc)1 (Man)3 (Asn)1 <=> DS 3. 2 CMP-N-acetylneuraminate + G00017 <=> 2 CMP + DS 3 (R05990, EC 2.4.3.1). Catalysed by beta-galactoside alpha-2,6-sialyltransferase (sialyltransferase 1): ST6GAL1 (102753980).

Reaction sequence 16:
1) AMP <=> IMP. AMP + H2O <=> IMP + Ammonia (R00181, EC 3.5.4.6). Catalysed by AMP deaminase: AMPD1 (102760540), AMPD2 (102761028), AMPD3 (102773528).
2) IMP <=> Inosine. IMP + H2O <=> Inosine + Orthophosphate (R01126, EC 3.1.3.5). Catalysed by 5'-nucleotidase: NT5C2 (102759913), NT5C1B (102761508), NT5C1A (102764462), NT5C (102767538); 5'-nucleotidase: NT5E (102753911).
3) From the substrate of step 1: AMP <=> Adenosine. AMP + H2O <=> Adenosine + Orthophosphate (R00183, EC 3.1.3.5). Catalysed by 5'-nucleotidase: NT5C2, NT5C1B, NT5C1A, NT5C; 5'-nucleotidase: NT5E.
4) Adenosine <=> Inosine. Adenosine + H2O <=> Inosine + Ammonia (R01560, EC 3.5.4.4). Catalysed by adenosine deaminase: ADA (102762544); purine-nucleoside/S-methyl-5'-thioadenosine phosphorylase / adenosine deaminase: LACC1.
5) Inosine <=> Hypoxanthine. Inosine + Orthophosphate <=> Hypoxanthine + alpha-D-Ribose 1-phosphate (R01863, EC 2.4.2.1). Catalysed by purine-nucleoside phosphorylase: PNP (102772162); purine-nucleoside/S-methyl-5'-thioadenosine phosphorylase / adenosine deaminase: LACC1.
6) Hypoxanthine <=> Xanthine. Hypoxanthine + NAD+ + H2O <=> Xanthine + NADH + H+ (R01768, EC 1.17.1.4). Catalysed by xanthine dehydrogenase/oxidase: XDH (102773370). Alternatively: Hypoxanthine + Oxygen + H2O <=> Xanthine + Hydrogen peroxide (R01769, EC 1.17.3.2). Catalysed by xanthine dehydrogenase/oxidase: XDH.
7) Xanthine <=> Urate. Xanthine + NAD+ + H2O <=> Urate + NADH + H+ (R02103, EC 1.17.1.4). Catalysed by xanthine dehydrogenase/oxidase: XDH. Alternatively: Xanthine + H2O + Oxygen <=> Urate + Hydrogen peroxide (R02107, EC 1.17.3.2). Catalysed by xanthine dehydrogenase/oxidase: XDH.

Reaction sequence 17:
1) ADP <=> dADP. dADP + Thioredoxin disulfide + H2O <=> Thioredoxin + ADP (R02017, EC 1.17.4.1). Catalysed by ribonucleoside-diphosphate reductase subunit M1: RRM1 (102756677); ribonucleoside-diphosphate reductase subunit M2: RRM2B (102762533), RRM2 (102768249).
2) dADP <=> dATP. ATP + dADP <=> ADP + dATP (R01137, EC 2.7.4.6). Catalysed by nucleoside-diphosphate kinase: 102752538, NME7 (102753972), 102755654, NME1 (102770136), NME6 (102771455), NME4 (102773826); adenylate/nucleoside-diphosphate kinase: AK9 (102774835).
3) New starting compound: GDP <=> dGDP. dGDP + Thioredoxin disulfide + H2O <=> GDP + Thioredoxin (R02019, EC 1.17.4.1). Catalysed by ribonucleoside-diphosphate reductase subunit M1: RRM1; ribonucleoside-diphosphate reductase subunit M2: RRM2B, RRM2.
4) dGDP <=> dGTP. ATP + dGDP <=> ADP + dGTP (R01857, EC 2.7.4.6). Catalysed by nucleoside-diphosphate kinase: 102752538, NME7, 102755654, NME1, NME6, NME4; adenylate/nucleoside-diphosphate kinase: AK9.
5) New starting compound: CDP <=> dCDP. dCDP + Thioredoxin disulfide + H2O <=> Thioredoxin + CDP (R02024, EC 1.17.4.1). Catalysed by ribonucleoside-diphosphate reductase subunit M1: RRM1; ribonucleoside-diphosphate reductase subunit M2: RRM2B, RRM2.
6) dCDP <=> dCTP. ATP + dCDP <=> ADP + dCTP (R02326, EC 2.7.4.6). Catalysed by nucleoside-diphosphate kinase: 102752538, NME7, 102755654, NME1, NME6, NME4; adenylate/nucleoside-diphosphate kinase: AK9.
7) New starting compound: UDP <=> dUDP. dUDP + Thioredoxin disulfide + H2O <=> Thioredoxin + UDP (R02018, EC 1.17.4.1). Catalysed by ribonucleoside-diphosphate reductase subunit M1: RRM1; ribonucleoside-diphosphate reductase subunit M2: RRM2B, RRM2.
8) dUDP <=> dUTP. ATP + dUDP <=> ADP + dUTP (R02331, EC 2.7.4.6). Catalysed by nucleoside-diphosphate kinase: 102752538, NME7, 102755654, NME1, NME6, NME4; adenylate/nucleoside-diphosphate kinase: AK9.

Reaction sequence 18 (genes listed for only part of it):
1) UDP-glucose <=> UDP-glucuronate. UDP-glucose + H2O + 2 NAD+ <=> UDP-glucuronate + 2 NADH + 2 H+ (R00286, EC 1.1.1.22). Catalysed by UDPglucose 6-dehydrogenase: UGDH (102760815).
2) UDP-glucuronate <=> beta-D-Glucuronoside. UDP-glucuronate + ROH <=> UDP + beta-D-Glucuronoside (R01383, EC 2.4.1.17). Catalysed by glucuronosyltransferase: 102756325, 102756857, 102757379, 102757949, 102769828, 102770344, 102770918, 102771493, UGT1A1 (102772667).
3) beta-D-Glucuronoside <=> D-Glucuronate. H2O + beta-D-Glucuronoside <=> D-Glucuronate + Alcohol (R01478, EC 3.2.1.31). Catalysed by beta-glucuronidase: GUSB (102765080); klotho: KL (102761823).
4) D-Glucuronate <=> L-Gulonate. L-Gulonate + NADP+ <=> D-Glucuronate + NADPH + H+ (R01481, EC 1.1.1.2). Catalysed by alcohol dehydrogenase (NADP+): AKR1A1 (102763234).
5) L-Gulonate <=> 3-Dehydro-L-gulonate. L-Gulonate + NAD+ <=> 3-Dehydro-L-gulonate + NADH + H+ (R02640, EC 1.1.1.45). Catalysed by L-gulonate 3-dehydrogenase: CRYL1 (102772105).
6) 3-Dehydro-L-gulonate <=> L-Xylulose. Reaction R01905. No gene is listed for this step.
7) L-Xylulose <=> Xylitol. Xylitol + NADP+ <=> L-Xylulose + NADPH + H+ (R01904, EC 1.1.1.10). Catalysed by L-xylulose reductase: DCXR (102760861).
8) Xylitol <=> D-Xylulose. Xylitol + NAD+ <=> D-Xylulose + NADH + H+ (R01896, EC 1.1.1.14). Catalysed by L-iditol 2-dehydrogenase: SORD (102753022).
9) D-Xylulose <=> D-Xylulose 5-phosphate. ATP + D-Xylulose <=> ADP + D-Xylulose 5-phosphate (R01639, EC 2.7.1.17). Catalysed by xylulokinase: XYLB (102759475).

Reaction sequence 19:
1) (6Z,9Z,12Z,15Z,18Z,21Z)-Tetracosahexaenoyl-CoA => (2E,6Z,9Z,12Z,15Z,18Z,21Z)-Tetracosaheptaenoyl-CoA. (6Z,9Z,12Z,15Z,18Z,21Z)-Tetracosahexaenoyl-CoA + Oxygen <=> (2E,6Z,9Z,12Z,15Z,18Z,21Z)-Tetracosaheptaenoyl-CoA + Hydrogen peroxide (R07934, EC 1.3.3.6). Catalysed by acyl-CoA oxidase: ACOX1, ACOX3.
2) (2E,6Z,9Z,12Z,15Z,18Z,21Z)-Tetracosaheptaenoyl-CoA => (3R,6Z,9Z,12Z,15Z,18Z,21Z)-3-Hydroxytetracosahexaenoyl-CoA. (3R,6Z,9Z,12Z,15Z,18Z,21Z)-3-Hydroxytetracosahexaenoyl-CoA <=> (2E,6Z,9Z,12Z,15Z,18Z,21Z)-Tetracosaheptaenoyl-CoA + H2O (R07935, EC 4.2.1.119). Catalysed by (3R)-3-hydroxyacyl-CoA dehydrogenase / 3a,7a,12a-trihydroxy-5b-cholest-24-enoyl-CoA hydratase / enoyl-CoA hydratase 2: HSD17B4 (102767159).
3) (3R,6Z,9Z,12Z,15Z,18Z,21Z)-3-Hydroxytetracosahexaenoyl-CoA => (6Z,9Z,12Z,15Z,18Z,21Z)-3-Oxotetracosahexaenoyl-CoA. (3R,6Z,9Z,12Z,15Z,18Z,21Z)-3-Hydroxytetracosahexaenoyl-CoA + NAD+ <=> (6Z,9Z,12Z,15Z,18Z,21Z)-3-Oxotetracosahexaenoyl-CoA + NADH + H+ (R07936, EC 1.1.1.-). Catalysed by (3R)-3-hydroxyacyl-CoA dehydrogenase / 3a,7a,12a-trihydroxy-5b-cholest-24-enoyl-CoA hydratase / enoyl-CoA hydratase 2: HSD17B4.
4) (6Z,9Z,12Z,15Z,18Z,21Z)-3-Oxotetracosahexaenoyl-CoA => (4Z,7Z,10Z,13Z,16Z,19Z)-Docosahexaenoyl-CoA. (4Z,7Z,10Z,13Z,16Z,19Z)-Docosahexaenoyl-CoA + Acetyl-CoA <=> CoA + (6Z,9Z,12Z,15Z,18Z,21Z)-3-Oxotetracosahexaenoyl-CoA (R07937, EC 2.3.1.16, 2.3.1.176). Catalysed by acetyl-CoA acyltransferase 1: ACAA1; sterol carrier protein 2: SCP2 (102765227).
5) New starting compound: (6Z,9Z,12Z,15Z,18Z)-Tetracosapentaenoyl-CoA => (2E,6Z,9Z,12Z,15Z,18Z)-Tetracosahexaenoyl-CoA. (6Z,9Z,12Z,15Z,18Z)-Tetracosapentaenoyl-CoA + Oxygen <=> (2E,6Z,9Z,12Z,15Z,18Z)-Tetracosahexaenoyl-CoA + Hydrogen peroxide (R07950, EC 1.3.3.6). Catalysed by acyl-CoA oxidase: ACOX1, ACOX3.
6) (2E,6Z,9Z,12Z,15Z,18Z)-Tetracosahexaenoyl-CoA => (3R,6Z,9Z,12Z,15Z,18Z)-3-Hydroxytetracosapentaenoyl-CoA. (3R,6Z,9Z,12Z,15Z,18Z)-3-Hydroxytetracosapentaenoyl-CoA <=> (2E,6Z,9Z,12Z,15Z,18Z)-Tetracosahexaenoyl-CoA + H2O (R07951, EC 4.2.1.119). Catalysed by (3R)-3-hydroxyacyl-CoA dehydrogenase / 3a,7a,12a-trihydroxy-5b-cholest-24-enoyl-CoA hydratase / enoyl-CoA hydratase 2: HSD17B4.
7) (3R,6Z,9Z,12Z,15Z,18Z)-3-Hydroxytetracosapentaenoyl-CoA => (6Z,9Z,12Z,15Z,18Z)-3-Oxotetracosapentaenoyl-CoA. (3R,6Z,9Z,12Z,15Z,18Z)-3-Hydroxytetracosapentaenoyl-CoA + NAD+ <=> (6Z,9Z,12Z,15Z,18Z)-3-Oxotetracosapentaenoyl-CoA + NADH + H+ (R07952, EC 1.1.1.-). Catalysed by (3R)-3-hydroxyacyl-CoA dehydrogenase / 3a,7a,12a-trihydroxy-5b-cholest-24-enoyl-CoA hydratase / enoyl-CoA hydratase 2: HSD17B4.
8) (6Z,9Z,12Z,15Z,18Z)-3-Oxotetracosapentaenoyl-CoA => (4Z,7Z,10Z,13Z,16Z)-Docosapentaenoyl-CoA. (4Z,7Z,10Z,13Z,16Z)-Docosapentaenoyl-CoA + Acetyl-CoA <=> CoA + (6Z,9Z,12Z,15Z,18Z)-3-Oxotetracosapentaenoyl-CoA (R07953, EC 2.3.1.16, 2.3.1.176). Catalysed by acetyl-CoA acyltransferase 1: ACAA1; sterol carrier protein 2: SCP2.

Reaction sequence 20:
1) Glycine <=> 5-Aminolevulinate. Succinyl-CoA + Glycine <=> 5-Aminolevulinate + CoA + CO2 (R00830, EC 2.3.1.37). Catalysed by 5-aminolevulinate synthase: ALAS2 (102752766), ALAS1 (102760760).
2) 5-Aminolevulinate <=> Porphobilinogen. 2 5-Aminolevulinate <=> Porphobilinogen + 2 H2O (R00036, EC 4.2.1.24). Catalysed by porphobilinogen synthase: ALAD (102770702).
3) Porphobilinogen <=> Hydroxymethylbilane. 4 Porphobilinogen + H2O <=> Hydroxymethylbilane + 4 Ammonia (R00084, EC 2.5.1.61). Catalysed by hydroxymethylbilane synthase: HMBS (102755909).
4) Hydroxymethylbilane <=> Uroporphyrinogen III. Hydroxymethylbilane <=> Uroporphyrinogen III + H2O (R03165, EC 4.2.1.75). Catalysed by uroporphyrinogen-III synthase: UROS (102752510).
5) Uroporphyrinogen III <=> Coproporphyrinogen III. Uroporphyrinogen III <=> Coproporphyrinogen III + 4 CO2 (R03197, EC 4.1.1.37). Catalysed by uroporphyrinogen decarboxylase: UROD (102767795).
6) Coproporphyrinogen III <=> Protoporphyrinogen IX. Coproporphyrinogen III + Oxygen <=> Protoporphyrinogen IX + 2 CO2 + 2 H2O (R03220, EC 1.3.3.3). Catalysed by coproporphyrinogen III oxidase: CPOX (102757261).
7) Protoporphyrinogen IX <=> Protoporphyrin. Protoporphyrinogen IX + 3 Oxygen <=> Protoporphyrin + 3 Hydrogen peroxide (R03222, EC 1.3.3.4). Catalysed by protoporphyrinogen/coproporphyrinogen III oxidase: PPOX (102773728).
8) Protoporphyrin <=> Heme. Protoporphyrin + Fe2+ <=> Heme + 2 H+ (R00310, EC 4.98.1.1). Catalysed by protoporphyrin/coproporphyrin ferrochelatase: FECH (102757992).

Reaction sequence 21:
1) (25S)-3alpha,7alpha,12alpha-Trihydroxy-5beta-cholestan-26-oyl-CoA <=> (24E)-3alpha,7alpha,12alpha-Trihydroxy-5beta-cholest-24-enoyl-CoA. (25S)-3alpha,7alpha,12alpha-Trihydroxy-5beta-cholestan-26-oyl-CoA + Acceptor <=> (24E)-3alpha,7alpha,12alpha-Trihydroxy-5beta-cholest-24-enoyl-CoA + Reduced acceptor (R08735, EC 1.17.99.3). Catalysed by 3alpha,7alpha,12alpha-trihydroxy-5beta-cholestanoyl-CoA 24-hydroxylase: ACOX2 (102766328).
2) (24E)-3alpha,7alpha,12alpha-Trihydroxy-5beta-cholest-24-enoyl-CoA <=> (24R,25R)-3alpha,7alpha,12alpha,24-Tetrahydroxy-5beta-cholestanoyl-CoA. (24R,25R)-3alpha,7alpha,12alpha,24-Tetrahydroxy-5beta-cholestanoyl-CoA <=> (24E)-3alpha,7alpha,12alpha-Trihydroxy-5beta-cholest-24-enoyl-CoA + H2O (R04813, EC 4.2.1.107). Catalysed by (3R)-3-hydroxyacyl-CoA dehydrogenase / 3a,7a,12a-trihydroxy-5b-cholest-24-enoyl-CoA hydratase / enoyl-CoA hydratase 2: HSD17B4.
3) (24R,25R)-3alpha,7alpha,12alpha,24-Tetrahydroxy-5beta-cholestanoyl-CoA <=> 3alpha,7alpha,12alpha-Trihydroxy-5beta-24-oxocholestanoyl-CoA. (24R,25R)-3alpha,7alpha,12alpha,24-Tetrahydroxy-5beta-cholestanoyl-CoA + NAD+ <=> 3alpha,7alpha,12alpha-Trihydroxy-5beta-24-oxocholestanoyl-CoA + NADH + H+ (R04812, EC 1.1.1.-). Catalysed by (3R)-3-hydroxyacyl-CoA dehydrogenase / 3a,7a,12a-trihydroxy-5b-cholest-24-enoyl-CoA hydratase / enoyl-CoA hydratase 2: HSD17B4.
4) 3alpha,7alpha,12alpha-Trihydroxy-5beta-24-oxocholestanoyl-CoA <=> Choloyl-CoA. Propanoyl-CoA + Choloyl-CoA <=> CoA + 3alpha,7alpha,12alpha-Trihydroxy-5beta-24-oxocholestanoyl-CoA (R03719, EC 2.3.1.176). Catalysed by sterol carrier protein 2: SCP2.
5) New starting compound: (25S)-3alpha,7alpha-Dihydroxy-5beta-cholestanoyl-CoA <=> (24E)-3alpha,7alpha-Dihydroxy-5beta-cholest-24-enoyl-CoA. (25S)-3alpha,7alpha-Dihydroxy-5beta-cholestanoyl-CoA + Acceptor <=> (24E)-3alpha,7alpha-Dihydroxy-5beta-cholest-24-enoyl-CoA + Reduced acceptor (R08740, EC 1.17.99.3). Catalysed by 3alpha,7alpha,12alpha-trihydroxy-5beta-cholestanoyl-CoA 24-hydroxylase: ACOX2.
6) (24E)-3alpha,7alpha-Dihydroxy-5beta-cholest-24-enoyl-CoA <=> (24R,25R)-3alpha,7alpha,24-Trihydroxy-5beta-cholestanoyl-CoA. (24E)-3alpha,7alpha-Dihydroxy-5beta-cholest-24-enoyl-CoA + H2O <=> (24R,25R)-3alpha,7alpha,24-Trihydroxy-5beta-cholestanoyl-CoA (R04809, EC 4.2.1.107). Catalysed by (3R)-3-hydroxyacyl-CoA dehydrogenase / 3a,7a,12a-trihydroxy-5b-cholest-24-enoyl-CoA hydratase / enoyl-CoA hydratase 2: HSD17B4.
7) (24R,25R)-3alpha,7alpha,24-Trihydroxy-5beta-cholestanoyl-CoA <=> 3alpha,7alpha-Dihydroxy-5beta-24-oxocholestanoyl-CoA. (24R,25R)-3alpha,7alpha,24-Trihydroxy-5beta-cholestanoyl-CoA + NAD+ <=> 3alpha,7alpha-Dihydroxy-5beta-24-oxocholestanoyl-CoA + NADH + H+ (R04810, EC 1.1.1.-). Catalysed by (3R)-3-hydroxyacyl-CoA dehydrogenase / 3a,7a,12a-trihydroxy-5b-cholest-24-enoyl-CoA hydratase / enoyl-CoA hydratase 2: HSD17B4.
8) 3alpha,7alpha-Dihydroxy-5beta-24-oxocholestanoyl-CoA <=> Chenodeoxycholoyl-CoA. Propanoyl-CoA + Chenodeoxycholoyl-CoA <=> CoA + 3alpha,7alpha-Dihydroxy-5beta-24-oxocholestanoyl-CoA (R04811, EC 2.3.1.176). Catalysed by sterol carrier protein 2: SCP2.

Reaction sequence 22 (genes listed for only part of it):
1) 4-Hydroxybenzoate + all-trans-Polyprenyl diphosphate <=> 4-Hydroxy-3-polyprenylbenzoate. all-trans-Polyprenyl diphosphate + 4-Hydroxybenzoate <=> 4-Hydroxy-3-polyprenylbenzoate + Diphosphate (R05000, EC 2.5.1.39). Catalysed by 4-hydroxybenzoate polyprenyltransferase: COQ2 (102754322).
2) 4-Hydroxy-3-polyprenylbenzoate <=> 3,4-Dihydroxy-5-polyprenylbenzoate. 4-Hydroxy-3-polyprenylbenzoate + 2 Reduced [2Fe-2S] ferredoxin + Oxygen + 2 H+ <=> 3,4-Dihydroxy-5-polyprenylbenzoate + 2 Oxidized [2Fe-2S] ferredoxin + H2O (R08770, EC 1.14.15.45). Catalysed by 4-hydroxy-3-polyprenylbenzoate 5-hydroxylase / 2-methoxy-6-polyprenylphenol 4-hydroxylase: COQ6 (102756942).
3) 3,4-Dihydroxy-5-polyprenylbenzoate <=> 3-Methoxy-4-hydroxy-5-polyprenylbenzoate. 3,4-Dihydroxy-5-polyprenylbenzoate + S-Adenosyl-L-methionine <=> 3-Methoxy-4-hydroxy-5-polyprenylbenzoate + S-Adenosyl-L-homocysteine (R08771, EC 2.1.1.114). Catalysed by polyprenyldihydroxybenzoate methyltransferase / 3-demethylubiquinol 3-O-methyltransferase: COQ3 (102773416).
4) 3-Methoxy-4-hydroxy-5-polyprenylbenzoate <=> 2-Polyprenyl-6-methoxyphenol. 3-Methoxy-4-hydroxy-5-polyprenylbenzoate <=> 2-Polyprenyl-6-methoxyphenol + CO2 (R08772, EC 4.1.1.130). Catalysed by 4-hydroxy-3-methoxy-5-polyprenylbenzoate decarboxylase: COQ4 (102774703).
5) 2-Polyprenyl-6-methoxyphenol <=> 2-Methoxy-6-all-trans-polyprenyl-1,4-benzoquinol. 2-Polyprenyl-6-methoxyphenol + 2 Reduced [2Fe-2S] ferredoxin + Oxygen + 2 H+ <=> 2-Methoxy-6-all-trans-polyprenyl-1,4-benzoquinol + 2 Oxidized [2Fe-2S] ferredoxin + H2O (R13426, EC 1.14.15.46). Catalysed by 4-hydroxy-3-polyprenylbenzoate 5-hydroxylase / 2-methoxy-6-polyprenylphenol 4-hydroxylase: COQ6.
6) 2-Methoxy-6-all-trans-polyprenyl-1,4-benzoquinol <=> 5-Methoxy-2-methyl-3-(all-trans-polyprenyl)benzene-1,4-diol. S-Adenosyl-L-methionine + 2-Methoxy-6-all-trans-polyprenyl-1,4-benzoquinol <=> S-Adenosyl-L-homocysteine + 5-Methoxy-2-methyl-3-(all-trans-polyprenyl)benzene-1,4-diol (R09737, EC 2.1.1.201). Catalysed by 2-methoxy-6-polyprenyl-1,4-benzoquinol methylase: COQ5 (102772320).
7) 5-Methoxy-2-methyl-3-(all-trans-polyprenyl)benzene-1,4-diol => 2-Polyprenyl-3-methyl-6-methoxy-1,4-benzoquinone. Reaction R13456. No gene is listed for this step.
8) 2-Polyprenyl-3-methyl-6-methoxy-1,4-benzoquinone <=> 2-Polyprenyl-3-methyl-5-hydroxy-6-methoxy-1,4-benzoquinone. 2-Polyprenyl-3-methyl-6-methoxy-1,4-benzoquinone + NADH + Oxygen <=> 2-Polyprenyl-3-methyl-5-hydroxy-6-methoxy-1,4-benzoquinone + NAD+ + H2O (R13408, EC 1.14.13.253). Catalysed by 3-demethoxyubiquinone 3-hydroxylase (NADH): COQ7 (102757865).
9) 2-Polyprenyl-3-methyl-5-hydroxy-6-methoxy-1,4-benzoquinone <=> Ubiquinone. 2-Polyprenyl-3-methyl-5-hydroxy-6-methoxy-1,4-benzoquinone + S-Adenosyl-L-methionine <=> Ubiquinone + S-Adenosyl-L-homocysteine (R08781, EC 2.1.1.64). Catalysed by polyprenyldihydroxybenzoate methyltransferase / 3-demethylubiquinol 3-O-methyltransferase: COQ3.

Reaction sequence 23:
1) L-Tryptophan <=> L-Formylkynurenine. L-Tryptophan + Oxygen <=> L-Formylkynurenine (R00678, EC 1.13.11.11, 1.13.11.52). Catalysed by tryptophan 2,3-dioxygenase: TDO2 (102765556); indoleamine 2,3-dioxygenase: IDO2 (102755941), IDO1 (102756580).
2) L-Formylkynurenine <=> L-Kynurenine. L-Formylkynurenine + H2O <=> Formate + L-Kynurenine (R01959, EC 3.5.1.9). Catalysed by arylformamidase: AFMID (102766391).
3) L-Kynurenine <=> 3-Hydroxy-L-kynurenine. L-Kynurenine + Oxygen + NADPH + H+ <=> 3-Hydroxy-L-kynurenine + NADP+ + H2O (R01960, EC 1.14.13.9). Catalysed by kynurenine 3-monooxygenase: KMO (102764139).
4) 3-Hydroxy-L-kynurenine <=> 3-Hydroxyanthranilate. 3-Hydroxy-L-kynurenine + H2O <=> 3-Hydroxyanthranilate + L-Alanine (R02668, EC 3.7.1.3). Catalysed by kynureninase: KYNU (102767793).
5) 3-Hydroxyanthranilate <=> 2-Amino-3-carboxymuconate semialdehyde. 3-Hydroxyanthranilate + Oxygen <=> 2-Amino-3-carboxymuconate semialdehyde (R02665, EC 1.13.11.6). Catalysed by 3-hydroxyanthranilate 3,4-dioxygenase: HAAO (102757787).
6) 2-Amino-3-carboxymuconate semialdehyde <=> 2-Aminomuconate semialdehyde. 2-Amino-3-carboxymuconate semialdehyde <=> 2-Aminomuconate semialdehyde + CO2 (R04323, EC 4.1.1.45). Catalysed by aminocarboxymuconate-semialdehyde decarboxylase: ACMSD (102761221).
7) 2-Aminomuconate semialdehyde <=> 2-Aminomuconate. 2-Aminomuconate semialdehyde + NAD+ + H2O <=> 2-Aminomuconate + H+ + NADH (R03889, EC 1.2.1.32). Catalysed by aminomuconate-semialdehyde dehydrogenase: ALDH8A1 (102765462).

Reaction sequence 24:
1) Acetyl-CoA <=> Acetoacetyl-CoA. Reaction R00238 (ACAT2, ACAT1, ACAA2, HADHB, ACAA1), as in step 28 of reaction sequence 2.
2) Acetoacetyl-CoA + Acetyl-CoA <=> (S)-3-Hydroxy-3-methylglutaryl-CoA. (S)-3-Hydroxy-3-methylglutaryl-CoA + CoA <=> Acetyl-CoA + H2O + Acetoacetyl-CoA (R01978, EC 2.3.3.10). Catalysed by hydroxymethylglutaryl-CoA synthase: HMGCS1 (102767700), HMGCS2 (102771816).
3) (S)-3-Hydroxy-3-methylglutaryl-CoA <=> (R)-Mevalonate. (R)-Mevalonate + CoA + 2 NADP+ <=> (S)-3-Hydroxy-3-methylglutaryl-CoA + 2 NADPH + 2 H+ (R02082, EC 1.1.1.34). Catalysed by hydroxymethylglutaryl-CoA reductase (NADPH): HMGCR (102767367).
4) (R)-Mevalonate <=> (R)-5-Phosphomevalonate. ATP + (R)-Mevalonate <=> ADP + (R)-5-Phosphomevalonate (R02245, EC 2.7.1.36). Catalysed by mevalonate kinase: MVK (102752866).
5) (R)-5-Phosphomevalonate <=> (R)-5-Diphosphomevalonate. ATP + (R)-5-Phosphomevalonate <=> ADP + (R)-5-Diphosphomevalonate (R03245, EC 2.7.4.2). Catalysed by phosphomevalonate kinase: PMVK (102759157).
6) (R)-5-Diphosphomevalonate <=> Isopentenyl diphosphate. ATP + (R)-5-Diphosphomevalonate <=> ADP + Orthophosphate + Isopentenyl diphosphate + CO2 (R01121, EC 4.1.1.33). Catalysed by diphosphomevalonate decarboxylase: MVD (102760535).
7) Isopentenyl diphosphate <=> Dimethylallyl diphosphate (R01123, EC 5.3.3.2). Catalysed by isopentenyl-diphosphate Delta-isomerase: IDI1 (102754130).

Reaction sequence 25:
1) Uracil <=> 5,6-Dihydrouracil. 5,6-Dihydrouracil + NADP+ <=> Uracil + NADPH + H+ (R00978, EC 1.3.1.2). Catalysed by dihydropyrimidine dehydrogenase (NADP+): DPYD (102754526).
2) 5,6-Dihydrouracil <=> 3-Ureidopropionate. 5,6-Dihydrouracil + H2O <=> 3-Ureidopropionate (R02269, EC 3.5.2.2). Catalysed by dihydropyrimidinase: DPYS (102757504).
3) 3-Ureidopropionate <=> beta-Alanine. 3-Ureidopropionate + H2O <=> beta-Alanine + CO2 + Ammonia (R00905, EC 3.5.1.6). Catalysed by beta-ureidopropionase: UPB1 (102774490).
4) New starting compound: Thymine <=> (R)-5,6-Dihydrothymine. (R)-5,6-Dihydrothymine + NADP+ <=> Thymine + NADPH + H+ (R01415, EC 1.3.1.2). Catalysed by dihydropyrimidine dehydrogenase (NADP+): DPYD.
5) (R)-5,6-Dihydrothymine <=> (R)-3-Ureidoisobutyrate. (R)-5,6-Dihydrothymine + H2O <=> (R)-3-Ureidoisobutyrate (R03055, EC 3.5.2.2). Catalysed by dihydropyrimidinase: DPYS.
6) (R)-3-Ureidoisobutyrate <=> (R)-3-Amino-2-methylpropanoate. (R)-3-Ureidoisobutyrate + H2O <=> (R)-3-Amino-2-methylpropanoate + CO2 + Ammonia (R04666, EC 3.5.1.6). Catalysed by beta-ureidopropionase: UPB1.

Reaction sequence 26:
1) L-Tyrosine <=> 3-(4-Hydroxyphenyl)pyruvate. L-Tyrosine + 2-Oxoglutarate <=> 3-(4-Hydroxyphenyl)pyruvate + L-Glutamate (R00734, EC 2.6.1.1, 2.6.1.5). Catalysed by tyrosine aminotransferase: TAT; aspartate aminotransferase, cytoplasmic: GOT1L1 (102758930), GOT1 (102763852); aspartate aminotransferase, mitochondrial: GOT2 (102771748). Alternatively: L-Tyrosine + H2O + Oxygen <=> 3-(4-Hydroxyphenyl)pyruvate + Ammonia + Hydrogen peroxide (R00729, EC 1.4.3.2). Catalysed by L-amino-acid oxidase: 102756117.
2) 3-(4-Hydroxyphenyl)pyruvate <=> Homogentisate. 3-(4-Hydroxyphenyl)pyruvate + Oxygen <=> Homogentisate + CO2 (R02521, EC 1.13.11.27). Catalysed by 4-hydroxyphenylpyruvate dioxygenase: HPD (102773445).
3) Homogentisate <=> 4-Maleylacetoacetate. Homogentisate + Oxygen <=> 4-Maleylacetoacetate (R02519, EC 1.13.11.5). Catalysed by homogentisate 1,2-dioxygenase: HGD (102774916).
4) 4-Maleylacetoacetate <=> 4-Fumarylacetoacetate (R03181, EC 5.2.1.2). Catalysed by maleylacetoacetate isomerase: GSTZ1 (102771420).
5) 4-Fumarylacetoacetate <=> Acetoacetate + Fumarate. Acetoacetate + Fumarate <=> 4-Fumarylacetoacetate + H2O (R01364, EC 3.7.1.2). Catalysed by fumarylacetoacetase: FAH (102761240).

Reaction sequence 27:
1) UDP <=> dUDP. Reaction R02018 (RRM1, RRM2B, RRM2), as in step 7 of reaction sequence 17.
2) dUDP <=> dUTP. Reaction R02331 (102752538, NME7, 102755654, NME1, NME6, NME4, AK9), as in step 8 of reaction sequence 17.
3) dUTP <=> dUMP. dUTP + H2O <=> dUMP + Diphosphate (R02100, EC 3.6.1.23). Catalysed by dUTP diphosphatase: DUT (102773809).
4) dUMP <=> dTMP. dUMP + 5,10-Methylenetetrahydrofolate <=> Dihydrofolate + dTMP (R02101, EC 2.1.1.45). Catalysed by thymidylate synthase: TYMS (102752837).
5) dTMP <=> dTDP. ATP + dTMP <=> ADP + dTDP (R02094, EC 2.7.4.9). Catalysed by dTMP kinase: DTYMK (102763095), 102764975.
6) dTDP <=> dTTP. ATP + dTDP <=> ADP + dTTP (R02093, EC 2.7.4.6). Catalysed by nucleoside-diphosphate kinase: 102752538, NME7, 102755654, NME1, NME6, NME4; adenylate/nucleoside-diphosphate kinase: AK9.

Reaction sequence 28:
1) Ammonia <=> Carbamoyl phosphate. 2 ATP + Ammonia + CO2 + H2O <=> 2 ADP + Orthophosphate + Carbamoyl phosphate (R00149, EC 6.3.4.16). Catalysed by carbamoyl-phosphate synthase (ammonia): CPS1 (102756563).
2) Carbamoyl phosphate + L-Ornithine <=> L-Citrulline. Carbamoyl phosphate + L-Ornithine <=> Orthophosphate + L-Citrulline (R01398, EC 2.1.3.3). Catalysed by ornithine carbamoyltransferase: OTC (102765515).
3) L-Citrulline + L-Aspartate <=> N-(L-Arginino)succinate. ATP + L-Citrulline + L-Aspartate <=> AMP + Diphosphate + N-(L-Arginino)succinate (R01954, EC 6.3.4.5). Catalysed by argininosuccinate synthase: ASS1 (102764403).
4) N-(L-Arginino)succinate <=> L-Arginine + Fumarate. N-(L-Arginino)succinate <=> Fumarate + L-Arginine (R01086, EC 4.3.2.1). Catalysed by argininosuccinate lyase: ASL (102754277).
5) L-Arginine <=> L-Ornithine + Urea. L-Arginine + H2O <=> L-Ornithine + Urea (R00551, EC 3.5.3.1). Catalysed by arginase: ARG1 (102757784), ARG2 (102765592).

Reaction sequence 29:
1) IMP <=> Xanthosine 5'-phosphate. IMP + NAD+ + H2O <=> Xanthosine 5'-phosphate + NADH + H+ (R01130, EC 1.1.1.205). Catalysed by IMP dehydrogenase: IMPDH1 (102764961), IMPDH2 (102774017).
2) Xanthosine 5'-phosphate <=> GMP. ATP + Xanthosine 5'-phosphate + Ammonia <=> AMP + Diphosphate + GMP (R01230, EC 6.3.5.2). Catalysed by GMP synthase (glutamine-hydrolysing): GMPS (102762664). Alternatively: ATP + Xanthosine 5'-phosphate + L-Glutamine + H2O <=> AMP + Diphosphate + GMP + L-Glutamate (R01231, EC 6.3.5.2). Catalysed by GMP synthase (glutamine-hydrolysing): GMPS.
3) GMP <=> GDP. ATP + GMP <=> ADP + GDP (R00332, EC 2.7.4.8). Catalysed by guanylate kinase: GUK1 (102771334).
4) GDP <=> GTP. ATP + GDP <=> ADP + GTP (R00330, EC 2.7.4.6). Catalysed by nucleoside-diphosphate kinase: 102752538, NME7, 102755654, NME1, NME6, NME4; adenylate/nucleoside-diphosphate kinase: AK9.

Reaction sequence 30:
1) UMP <=> UDP. ATP + UMP <=> ADP + UDP (R00158, EC 2.7.4.14). Catalysed by UMP-CMP kinase: CMPK1 (102769732); UMP-CMP kinase 2, mitochondrial: CMPK2 (102765692).
2) UDP <=> UTP. ATP + UDP <=> ADP + UTP (R00156, EC 2.7.4.6). Catalysed by nucleoside-diphosphate kinase: 102752538, NME7, 102755654, NME1, NME6, NME4; adenylate/nucleoside-diphosphate kinase: AK9.
3) UTP <=> CTP. ATP + UTP + Ammonia <=> ADP + Orthophosphate + CTP (R00571, EC 6.3.4.2). Catalysed by CTP synthase: CTPS1 (102756574), CTPS2 (102757629). Alternatively: ATP + UTP + L-Glutamine + H2O <=> ADP + Orthophosphate + CTP + L-Glutamate (R00573, EC 6.3.4.2). Catalysed by CTP synthase: CTPS1, CTPS2.
4) CTP <=> CDP. ATP + CDP <=> ADP + CTP (R00570, EC 2.7.4.6). Catalysed by nucleoside-diphosphate kinase: 102752538, NME7, 102755654, NME1, NME6, NME4; adenylate/nucleoside-diphosphate kinase: AK9.

Reaction sequence 31:
1) Tetrahydrofolate <=> 5,10-Methylenetetrahydrofolate. 5,10-Methylenetetrahydrofolate + Glycine + H2O <=> Tetrahydrofolate + L-Serine (R00945, EC 2.1.2.1). Catalysed by glycine hydroxymethyltransferase: SHMT1 (102763738), SHMT2 (102768703).
2) 5,10-Methylenetetrahydrofolate <=> 5,10-Methenyltetrahydrofolate. 5,10-Methylenetetrahydrofolate + NADP+ <=> 5,10-Methenyltetrahydrofolate + NADPH (R01220, EC 1.5.1.5). Catalysed by methylenetetrahydrofolate dehydrogenase (NADP+) / methenyltetrahydrofolate cyclohydrolase / formyltetrahydrofolate synthetase: MTHFD1 (102757978). Alternatively: 5,10-Methylenetetrahydrofolate + NAD+ <=> 5,10-Methenyltetrahydrofolate + NADH (R01218, EC 1.5.1.15). Catalysed by methylenetetrahydrofolate dehydrogenase(NAD+) / 5,10-methenyltetrahydrofolate cyclohydrolase: MTHFD2 (102754790), MTHFD2L (102755341).
3) 5,10-Methenyltetrahydrofolate <=> 10-Formyltetrahydrofolate. 5,10-Methenyltetrahydrofolate + H2O <=> 10-Formyltetrahydrofolate + H+ (R01655, EC 3.5.4.9). Catalysed by methylenetetrahydrofolate dehydrogenase (NADP+) / methenyltetrahydrofolate cyclohydrolase / formyltetrahydrofolate synthetase: MTHFD1; methylenetetrahydrofolate dehydrogenase(NAD+) / 5,10-methenyltetrahydrofolate cyclohydrolase: MTHFD2, MTHFD2L.

This pathway is Metabolic pathways - Myotis davidii (David's myotis).
KEGG pathway myd01100
